One subsystem of AGORA2 Cronobacter sakazakii 701, a genome-scale metabolic model of Cronobacter sakazakii 701, version 2.01: 8 reactions and 23 genes.

1. N-acetylglutamate synthase, EC 2.3.1.1
   Acetyl-CoA + L-glutamate => N-acetyl-L-glutamate(2-) + CoA + H+  (cytosol)
   Genes: BN129_RS16650

2. Acetylornithine deacetylase, reversible, EC 3.5.1.14, 3.5.1.16
   N(2)-acetyl-L-ornithine + H2O <=> Acetate + Ornithine  (cytosol)
   Genes: (WP_004386943.1 or BN129_RS22210) or (BN129_RS06580 or WP_007848693.1)

3. Glycine Amidinotransferase, Cytosolic, EC 2.1.4.1
   L-arginine + Glycine <=> guanidinoacetic acid + Ornithine  (cytosol)
   Genes: BN129_RS15695 or BN129_RS01860 or WP_007781624.1 or WP_044594746.1 or BN129_RS11720 or BN129_RS15700 or WP_007851631.1

4. ornithine carbamoyltransferase, EC 2.1.3.3
   Carbamoyl phosphate + Ornithine <=> L-citrulline + H+ + phosphate  (cytosol)
   Genes: BN129_RS23825 or WP_004388678.1 or BN129_RS23795

5. Ornithine Decarboxylase, EC 4.1.1.17
   H+ + Ornithine => CO2 + Putrescine  (cytosol)
   Genes: BN129_RS05575 or (WP_004388208.1 or BN129_RS16780 or WP_007851908.1)

6. Spermidine Synthase, EC 2.5.1.16
   S-Adenosylmethioninamine + Putrescine => 5-Methylthioadenosine + H+ + Spermidine  (cytosol)
   Genes: BN129_RS02445 or speE

7. N-acetyl-g-glutamyl-phosphate reductase, EC 1.2.1.38
   2-acetamido-5-oxopentanoate + NADP+ + phosphate <=> N-acetyl-L-gamma-glutamyl phosphate(3-) + H+ + NADPH  (cytosol)
   Genes: WP_004386942.1 or BN129_RS22215

8. L-Glutamate 5-Semialdehyde Dehydratase (Spontaneous)
   L-Glutamate 5-semialdehyde => 1-Pyrroline-5-carboxylate + H2O + H+  (cytosol)

Subsystem: Urea cycle